Valine, leucine and isoleucine degradation in Cyclobacterium marinum DSM 745
Subsystem of KBase model GCF_000222485.1, a genome-scale metabolic model of Cyclobacterium marinum DSM 745. It holds 18 reactions and 10 genes.
The model file names no subsystems; reactions are grouped by the subsystem or pathway that their identifiers have in BiGG, VMH, KEGG or MetaCyc, so a group may be only a fragment of its pathway.

- NAD + 2-methyl-3-hydroxy-butyryl-CoA <=> NADH + H+ + 2-Methylacetoacetyl-CoA in the cytosol. (2S,3S)-3-hydroxy-2-methylbutanoyl-CoA:NAD+ oxidoreductase (EC 1.1.1.178, 1.1.1.35), encoded by CYCMA_RS08910 and CYCMA_RS00685.
- Acetyl-CoA + Propionyl-CoA <=> CoA + 2-Methylacetoacetyl-CoA in the cytosol. acetyl-CoA:propanoyl-CoA 2-C-acetyltransferase (EC 2.3.1.16, 2.3.1.9), encoded by CYCMA_RS08915.
- Dihydrolipoamide + Isobutyryl-CoA <=> CoA + S-(2-Methylpropionyl)-dihydrolipoamide in the cytosol. 2-methylpropanoyl-CoA:enzyme N6-(dihydrolipoyl)lysine S-(2-methylpropanoyl)transferase (EC 2.3.1.168), encoded by CYCMA_RS14970.
- Lipoamide + 2-Methyl-1-hydroxypropyl-TPP <=> TPP + S-(2-Methylpropionyl)-dihydrolipoamide in the cytosol. rxn07431 (EC 1.2.4.4), encoded by CYCMA_RS12615.
- TPP + H+ + 3MOP => CO2 + 2-Methyl-1-hydroxybutyl-TPP in the cytosol. rxn07434 (EC 1.2.4.4), encoded by CYCMA_RS12615.
- Lipoamide + 2-Methyl-1-hydroxybutyl-TPP <=> TPP + S-(2-Methylbutanoyl)-dihydrolipoamide-E in the cytosol. rxn07435 (EC 1.2.4.4), encoded by CYCMA_RS12615.
- Lipoamide + 3-Methyl-1-hydroxybutyl-TPP <=> TPP + S-(3-Methylbutanoyl)-dihydrolipoamide-E in the cytosol. rxn07433 (EC 1.2.4.4), encoded by CYCMA_RS12615.
- TPP + H+ + 3-Methyl-2-oxobutanoate => CO2 + 2-Methyl-1-hydroxypropyl-TPP in the cytosol. rxn07430 (EC 1.2.4.4), encoded by CYCMA_RS12615.
- TPP + H+ + 4MOP => CO2 + 3-Methyl-1-hydroxybutyl-TPP in the cytosol. rxn07432 (EC 1.2.4.4), encoded by CYCMA_RS12615.
- Dihydrolipoamide + Isovaleryl-CoA <=> CoA + S-(3-Methylbutanoyl)-dihydrolipoamide-E in the cytosol. 3-methylbutanoyl-CoA:enzyme N6-(dihydrolipoyl)lysine S-(3-methylbutanoyl)transferase (EC 2.3.1.168), encoded by CYCMA_RS14970.
- Dihydrolipoamide + 2-Methylbutyryl-CoA <=> CoA + S-(2-Methylbutanoyl)-dihydrolipoamide-E in the cytosol. (S)-2-methylbutanoyl-CoA:enzyme N6-(dihydrolipoyl)lysine S-(2-methylbutanoyl)transferase (EC 2.3.1.168), encoded by CYCMA_RS14970.
- 2-Oxoglutarate + L-Isoleucine <=> L-Glutamate + 3MOP in the cytosol. L-Isoleucine:2-oxoglutarate aminotransferase (EC 2.6.1.42), encoded by CYCMA_RS04910 and CYCMA_RS23450 and CYCMA_RS01770.
- 2-Oxoglutarate + L-Valine <=> L-Glutamate + 3-Methyl-2-oxobutanoate in the cytosol. L-Valine:2-oxoglutarate aminotransferase (EC 2.6.1.42, 2.6.1.6), encoded by CYCMA_RS04910 and CYCMA_RS23450 and CYCMA_RS01770.
- 2-Oxoglutarate + L-Leucine <=> L-Glutamate + 4MOP in the cytosol. L-Leucine:2-oxoglutarate aminotransferase (EC 2.6.1.42, 2.6.1.6, 2.6.1.67), encoded by CYCMA_RS04910 and CYCMA_RS23450 and CYCMA_RS01770.
- H2O + NAD + L-Leucine <=> NADH + NH3 + H+ + 4MOP in the cytosol. L-leucine:NAD+ oxidoreductase(deaminating) (EC 1.4.1.9), encoded by CYCMA_RS10240.
- H2O + NAD + L-Valine <=> NADH + NH3 + H+ + 3-Methyl-2-oxobutanoate in the cytosol. L-Valine:NAD+ oxidoreductase(deaminating) (EC 1.4.1.-, 1.4.1.23, 1.4.1.9), encoded by CYCMA_RS10240.
- H2O + Methacrylyl-CoA <=> (S)-3-Hydroxyisobutyryl-CoA in the cytosol. (S)-3-Hydroxyisobutyryl-CoA hydro-lyase (EC 4.2.1.17), encoded by CYCMA_RS02210.
- 2-methyl-3-hydroxy-butyryl-CoA <=> H2O + Tiglyl-CoA in the cytosol. (2S,3S)-3-Hydroxy-2-methylbutanoyl-CoA hydro-liase (EC 4.2.1.17), encoded by CYCMA_RS02210 or CYCMA_RS08910.